One subsystem of Path2Models BMID000000141544, a genome-scale metabolic model of Enterobacter sp. (strain 638): 13 reactions and 14 genes.
The model assigns no subsystems; reactions are grouped by the KEGG pathway of their KEGG reaction, so a group may be only a fragment of its pathway. Arrows are two-way because the pipeline did not curate directions.

- H(+) + ATP + flavin mononucleotide ⇌ diphosphate(3-) + FAD in the intracellular. ATP:FMN adenylyltransferase (EC 2.7.7.2), encoded by Ent638_0583 or MetaCyc_GJC8_1029_MONOMER.
- 3 H2O + GTP ⇌ 2 H(+) + diphosphate(3-) + formate + 2,5-diamino-4-hydroxy-6-(5-phosphonatoribosylamino)pyrimidine(3-) in the intracellular. GTP 7,8-8,9-dihydrolase (diphosphate-forming) (EC 3.5.4.25), encoded by Ent638_2191 or MetaCyc_GJC8_169_MONOMER.
- H(+) + H2O + 2,5-diamino-4-hydroxy-6-(5-phosphonatoribosylamino)pyrimidine(3-) ⇌ NH4(+) + 5-amino-6-(5-phospho-D-ribosylamino)uracil in the intracellular. 2,5-Diamino-6-hydroxy-4-(5-phosphoribosylamino)-pyrimidine 2-aminohydrolase (EC 3.5.4.26), encoded by Ent638_0882 or MetaCyc_GJC8_171_MONOMER.
- H(+) + 5-amino-6-(5-phospho-D-ribosylamino)uracil + NADPH ⇌ 5-amino-6-(5-phospho-D-ribitylamino)uracil + NADP(+) in the intracellular. 5-amino-6-(5-phosphoribitylamino)uracil:NADP+ 1'-oxidoreductase (EC 1.1.1.193), encoded by Ent638_0882 or MetaCyc_GJC8_171_MONOMER.
- 5-amino-6-(D-ribitylamino)uracil + phosphate ⇌ 5-amino-6-(5-phospho-D-ribitylamino)uracil + H2O in the intracellular. R07280 (EC 3.1.3.-), no gene assigned.
- 2 H(+) + flavin mononucleotide + NADPH ⇌ FMNH2 + NADP(+) in the intracellular. FMNH2:NADP+ oxidoreductase (EC 1.5.1.-, 1.5.1.29, 1.5.1.38, 1.5.1.39), encoded by Ent638_1456 or Ent638_3951.
- 2 H(+) + NADH(2-) + flavin mononucleotide ⇌ FMNH2 + NAD(+) in the intracellular. FMNH2:NAD+ oxidoreductase (EC 1.5.1.-, 1.5.1.29, 1.5.1.39, 1.5.1.41, 1.5.1.42), encoded by Ent638_3951 or Ent638_1456.
- H(+) + 1-deoxy-L-glycero-tetrulose 4-phosphate + formate ⇌ D-ribulose 5-phosphate(2-) in the intracellular. D-ribulose 5-phosphate formate-lyase (L-3,4-dihydroxybutan-2-one 4-phosphate-forming) (EC 4.1.99.12), encoded by Ent638_3453 or MetaCyc_GJC8_169_MONOMER.
- H2O + flavin mononucleotide ⇌ riboflavin + phosphate in the intracellular. riboflavin-5-phosphate phosphohydrolase (acid optimum) (EC 3.1.3.-, 3.1.3.2), encoded by Ent638_0259.
- H(+) + flavin mononucleotide + ADP ⇌ riboflavin + ATP in the intracellular. ATP:riboflavin 5'-phosphotransferase (EC 2.7.1.26), encoded by Ent638_0583 or MetaCyc_GJC8_1029_MONOMER.
- H(+) + riboflavin + 5-amino-6-(D-ribitylamino)uracil ⇌ H(+) + 2 6,7-dimethyl-8-(1-D-ribityl)lumazine in the intracellular. 6,7-Dimethyl-8-(1-D-ribityl)lumazine:6,7-dimethyl-8-(1-D-ribityl)lumazine 2,3-butanediyltransferase (EC 2.5.1.9), encoded by Ent638_1784 or MetaCyc_GJC8_168_MONOMER or MetaCyc_GJC8_170_MONOMER.
- H(+) + 6,7-dimethyl-8-(1-D-ribityl)lumazine + 2 H2O + phosphate ⇌ H(+) + 1-deoxy-L-glycero-tetrulose 4-phosphate + 5-amino-6-(D-ribitylamino)uracil in the intracellular. 5-amino-6-(D-ribitylamino)uracil butanedionetransferase (EC 2.5.1.78, 2.5.1.9), encoded by Ent638_0883 or MetaCyc_GJC8_168_MONOMER.
- H(+) + CDP + flavin mononucleotide ⇌ riboflavin + CTP(3-) in the intracellular. CTP:riboflavin 5'-phosphotransferase (EC 2.7.1.161), encoded by Ent638_0583.

Genes: Ent638_3453, MetaCyc_GJC8_169_MONOMER, Ent638_0583, MetaCyc_GJC8_1029_MONOMER, Ent638_0259, Ent638_2191, Ent638_0882, MetaCyc_GJC8_171_MONOMER, Ent638_0883, MetaCyc_GJC8_168_MONOMER, Ent638_1784, MetaCyc_GJC8_170_MONOMER, Ent638_1456, Ent638_3951

Subsystem: Riboflavin metabolism